# Nucleotide excision repair - Yersinia hibernica LC20
KEGG pathway yel03420
Organism: Yersinia hibernica LC20 (Prokaryotes > Bacteria > Enterobacteria > Yersinia)
Derived from the reference map by orthology, which does not show that the pathway is active here.
Only part of this genome's gene assignments is listed here.
Class: Genetic Information Processing > Replication and repair

Genes:
* LC20_05222: NAD-dependent DNA ligase LigB [K01972; EC 6.5.1.2]
* LC20_05250: DNA polymerase I [K02335; EC 2.7.7.7]
* LC20_05047: DNA helicase II [K03657; EC 5.6.2.4]
* uvrC (LC20_02237): excinuclease ABC subunit C [K03703]
* LC20_03323: transcription-repair coupling factor [K03723; EC 5.6.2.4]
